Genome-scale model of Yarrowia lipolytica W29 (yhong075-sketch/iyali26_gem): Riboflavin metabolism
Organism: Yarrowia lipolytica
11 reactions and 15 genes.

reaction | equation | compartment | EC | gene rule | PMID
3,4-dihydroxy-2-butanone-4-phosphate synthase | D-ribulose 5-phosphate -> formate + 2-hydroxy-3-oxobutyl phosphate | cytoplasm | 4.1.99.12 | YALI1_B12042g | -
riboflavin synthase | 2-hydroxy-3-oxobutyl phosphate + 5-amino-6-(D-ribitylamino)uracil -> 2 H2O + phosphate + 6,7-dimethyl-8-(1-D-ribityl)lumazine | cytoplasm | 2.5.1.78 | YALI1_A12284g | -
riboflavin synthase | 2 6,7-dimethyl-8-(1-D-ribityl)lumazine -> riboflavin + 5-amino-6-(D-ribitylamino)uracil | cytoplasm | 2.5.1.9 | YALI1_C01520g | -
riboflavin kinase | ATP + riboflavin -> ADP + FMN | cytoplasm | 2.7.1.26 | COBRAProtein603 | -
FMN adenylyltransferase | ATP + FMN -> diphosphate + FAD | cytoplasm | 2.7.7.2 | YALI1_D33889g | -
acid phosphatase (secreted) | FMN + H2O -> phosphate + riboflavin | extracellular | 3.1.3.2 | YALI1_C09285g or (YALI1_A12688g and COBRAProtein92 and YALI1_E38701g and COBRAProtein94 and YALI1_F30289g and YALI1_F33143g) | -
GTP cyclohydrolase II | 3 H2O + GTP -> 2 H+_p+1 + formate + 2,5-diamino-4-hydroxy-6-(5-phosphoribosylamino)pyrimidine + diphosphate | cytoplasm | 3.5.4.25 | YALI1_E02885g | -
2,5-diamino-6-ribosylamino-4(3H)-pyrimidinone 5'-phosphate reductase (NADPH) | 3 H+_p+1 + 2,5-diamino-4-hydroxy-6-(5-phosphoribosylamino)pyrimidine + NADPH -> 2,5-diamino-6-(5-phosphono)ribitylamino-4(3H)-pyrimidinone + NADP(+)_C21H28N7O17P3 | cytoplasm | 1.1.1.302 | YALI1_D08339g | -
2,5-diamino-6-ribitylamino-4(3H)-pyrimidinone 5'-phosphate deaminase | H2O + 2,5-diamino-6-(5-phosphono)ribitylamino-4(3H)-pyrimidinone -> 2 H+_p+1 + 5-amino-6-(5-phosphoribitylamino)uracil + ammonium | cytoplasm | 3.5.4.-, 5.4.99.28 | YALI1_F16069g | -
riboflavin kinase | ATP + riboflavin -> ADP + FMN | mitochondria | 2.7.1.26 | COBRAProtein603 | -
FMN adenylyltransferase | ATP + FMN -> diphosphate + FAD | mitochondria | 2.7.7.2 | - | -

Genes: YALI1_F16069g, YALI1_D08339g, YALI1_B12042g, YALI1_C09285g, YALI1_A12688g, COBRAProtein92, YALI1_E38701g, COBRAProtein94, YALI1_F30289g, YALI1_F33143g, YALI1_D33889g, YALI1_E02885g, COBRAProtein603, YALI1_A12284g, YALI1_C01520g